One subsystem of mbry_add_from_modelseed_4.xml_model (xinlia/BuildGEM), a genome-scale metabolic model of Methylocystis bryophila: 25 reactions.
The model file names no subsystems; reactions are grouped by the subsystem or pathway that their identifiers have in BiGG, VMH, KEGG or MetaCyc, so a group may be only a fragment of its pathway.

- NAD + 2-methyl-3-hydroxy-butyryl-CoA <-> 2-Methylacetoacetyl-CoA + NADH + H+ in the cytosol. (2S,3S)-3-hydroxy-2-methylbutanoyl-CoA:NAD+ oxidoreductase (EC 1.1.1.178, 1.1.1.35), no gene assigned.
- Dihydrolipoamide + Isovaleryl-CoA -> CoA + H+ + S-(3-Methylbutanoyl)-dihydrolipoamide-E in the cytosol. 3-methylbutanoyl-CoA:enzyme N6-(dihydrolipoyl)lysine S-(3-methylbutanoyl)transferase (EC 2.3.1.168), no gene assigned.
- 2-Methylbutyryl-CoA + Dihydrolipoamide -> CoA + H+ + S-(2-Methylbutanoyl)-dihydrolipoamide-E in the cytosol. (S)-2-methylbutanoyl-CoA:enzyme N6-(dihydrolipoyl)lysine S-(2-methylbutanoyl)transferase (EC 2.3.1.168), no gene assigned.
- (2R)-3-hydroxy-2-methylpropanoate + NAD <-> (2S)-2-methyl-3-oxopropanoate + NADH + H+ in the cytosol. 3-Hydroxy-2-methylpropanoate:NAD+ oxidoreductase (EC 1.1.1.31, 1.1.1.35), no gene assigned.
- NAD + CoA + (2S)-2-methyl-3-oxopropanoate -> NADH + CO2 + Propionyl-CoA in the cytosol. (S)-Methylmalonate semialdehyde:NAD+ oxidoreductase (CoA-propanoylating) (EC 1.2.1.27), no gene assigned.
- Propionyl-CoA + ATP + H2CO3 -> ADP + Phosphate + H+ + D-methylmalonyl-CoA in the cytosol. Propanoyl-CoA:carbon-dioxide ligase (ADP-forming) (EC 6.4.1.3), no gene assigned.
- L-methylmalonyl-CoA <-> D-methylmalonyl-CoA in the cytosol. Methylmalonyl-CoA epimerase (EC 5.1.99.1), no gene assigned.
- L-Valine + 2-Oxoglutarate <-> 3-Methyl-2-oxobutanoate + L-Glutamate in the cytosol. L-Valine:2-oxoglutarate aminotransferase (EC 2.6.1.42, 2.6.1.6), no gene assigned.
- L-Leucine + 2-Oxoglutarate <-> L-Glutamate + 4MOP in the cytosol. L-Leucine:2-oxoglutarate aminotransferase (EC 2.6.1.42, 2.6.1.6, 2.6.1.67), no gene assigned.
- L-Isoleucine + 2-Oxoglutarate <-> L-Glutamate + 3MOP in the cytosol. L-Isoleucine:2-oxoglutarate aminotransferase (EC 2.6.1.42), no gene assigned.
- 3MOP + TPP + H+ -> CO2 + 2-Methyl-1-hydroxybutyl-TPP in the cytosol. rxn07434 (EC 1.2.4.4), no gene assigned.
- 2-Methyl-1-hydroxybutyl-TPP + Lipoamide -> S-(2-Methylbutanoyl)-dihydrolipoamide-E + TPP + H+ in the cytosol. rxn07435 (EC 1.2.4.4), no gene assigned.
- TPP + H+ + 3-Methyl-2-oxobutanoate -> CO2 + 2-Methyl-1-hydroxypropyl-TPP in the cytosol. rxn07430 (EC 1.2.4.4), no gene assigned.
- 2-Methyl-1-hydroxypropyl-TPP + Lipoamide -> S-(2-Methylpropionyl)-dihydrolipoamide + TPP in the cytosol. rxn07431 (EC 1.2.4.4), no gene assigned.
- 4MOP + TPP + H+ -> CO2 + 3-Methyl-1-hydroxybutyl-TPP in the cytosol. rxn07432 (EC 1.2.4.4), no gene assigned.
- 3-Methyl-1-hydroxybutyl-TPP + Lipoamide -> S-(3-Methylbutanoyl)-dihydrolipoamide-E + TPP + H+ in the cytosol. rxn07433 (EC 1.2.4.4), no gene assigned.
- Isobutyryl-CoA + Dihydrolipoamide -> CoA + S-(2-Methylpropionyl)-dihydrolipoamide in the cytosol. 2-methylpropanoyl-CoA:enzyme N6-(dihydrolipoyl)lysine S-(2-methylpropanoyl)transferase (EC 2.3.1.168), no gene assigned.
- FAD + Isovaleryl-CoA -> FADH2 + Dimethylacryloyl-CoA in the cytosol. 3-Methylbutanoyl-CoA:(acceptor) 2,3-oxidoreductase (EC 1.3.8.4, 1.3.99.10, 1.3.99.3), no gene assigned.
- 3-Hydroxyisovaleryl-CoA <-> H2O + Dimethylacryloyl-CoA in the cytosol. 3-Hydroxyisopentyl-CoA hydro-lyase (EC 4.2.1.17), no gene assigned.
- Dimethylacryloyl-CoA + ATP + H2CO3 -> ADP + Phosphate + H+ + 3-Methylglutaconyl-CoA in the cytosol. 3-Methylcrotonoyl-CoA:carbon-dioxide ligase (ADP-forming) (EC 6.4.1.4), no gene assigned.
- HMG-CoA <-> 3-Methylglutaconyl-CoA + H2O in the cytosol. (S)-3-Hydroxy-3-methylglutaryl-CoA hydro-lyase (trans-3-methylglutaconyl-CoA-forming) (EC 4.2.1.18), no gene assigned.
- Methacrylyl-CoA + H2O -> (S)-3-Hydroxyisobutyryl-CoA in the cytosol. (S)-3-Hydroxyisobutyryl-CoA hydro-lyase (EC 4.2.1.17), no gene assigned.
- L-methylmalonyl-CoA <-> Succinyl-CoA in the cytosol. (R)-Methylmalonyl-CoA CoA-carbonylmutase (EC 5.4.99.2), no gene assigned.
- 2-methyl-3-hydroxy-butyryl-CoA -> Tiglyl-CoA + H2O in the cytosol. (2S,3S)-3-Hydroxy-2-methylbutanoyl-CoA hydro-liase (EC 4.2.1.17), no gene assigned.
- 3-Oxo-2-methylpropanoate + H2O + NAD -> Methylmalonate + NADH + 2 H+ in the cytosol. (S)-Methylmalonate semialdehyde:NAD+ oxidoreductase (EC 1.2.1.3), no gene assigned.

Subsystem: Valine, leucine and isoleucine degradation